Glycine, serine and threonine metabolism in Thermus brockianus
Subsystem of KBase model GCF_001880325.1, a genome-scale metabolic model of Thermus brockianus. It holds 20 reactions and 20 genes.
The model file names no subsystems; reactions are grouped by the subsystem or pathway that their identifiers have in BiGG, VMH, KEGG or MetaCyc, so a group may be only a fragment of its pathway.

1. ATP:L-aspartate 4-phosphotransferase (rxn00337_c0), EC 2.7.2.4
   ATP + L-Aspartate ⇌ ADP + 4-Phospho-L-aspartate  (cytosol)
   Genes: A0O31_RS08280

2. L-Aspartate-4-semialdehyde:NADP+ oxidoreductase (phosphorylating) (rxn01643_c0), EC 1.2.1.11
   NADPH + H+ + 4-Phospho-L-aspartate → NADP + Phosphate + L-Aspartate4-semialdehyde  (cytosol)
   Genes: A0O31_RS09625

3. L-Homoserine:NAD+ oxidoreductase (rxn01301_c0), EC 1.1.1.3
   NADH + H+ + L-Aspartate4-semialdehyde → NAD + L-Homoserine  (cytosol)

4. ATP:L-homoserine O-phosphotransferase (rxn01300_c0), EC 2.7.1.39
   ATP + L-Homoserine ⇌ ADP + H+ + O-Phospho-L-homoserine  (cytosol)
   Genes: A0O31_RS02965

5. O-phospho-L-homoserine phosphate-lyase (adding water;L-threonine-forming) (rxn01069_c0), EC 4.2.3.1, 4.2.99.2
   H2O + O-Phospho-L-homoserine → Phosphate + L-Threonine  (cytosol)
   Genes: A0O31_RS09205

6. L-Threonine:NAD+ oxidoreductase (rxn01068_c0), EC 1.1.1.103
   NAD + L-Threonine ⇌ NADH + H+ + L-2-Amino-acetoacetate  (cytosol)
   Genes: A0O31_RS02335

7. Acetyl-CoA:glycine C-acetyltransferase (rxn00274_c0), EC 2.3.1.29
   Acetyl-CoA + Glycine ⇌ CoA + L-2-Amino-acetoacetate  (cytosol)
   Genes: A0O31_RS06925

8. L-threonine ammonia-lyase (2-oxobutanoate-forming) (rxn00737_c0), EC 4.3.1.19
   L-Threonine → NH3 + 2-Oxobutyrate  (cytosol)

9. ATP:(R)-glycerate 3-phosphotransferase (rxn01102_c0), EC 2.7.1.31
   ATP + Glycerate ⇌ ADP + H+ + 3-Phosphoglycerate  (cytosol)
   Genes: A0O31_RS09255

10. 3-Phospho-D-glycerate:NAD+ 2-oxidoreductase (rxn01101_c0), EC 1.1.1.95
   NAD + 3-Phosphoglycerate ⇌ NADH + H+ + 3-Phosphonooxypyruvate  (cytosol)
   Genes: A0O31_RS00645 and A0O31_RS07285

11. glycine:oxygen oxidoreductase (deaminating) (rxn00269_c0), EC 1.4.3.19, 1.4.3.2, 1.4.3.3
   H2O + O2 + Glycine → NH3 + H2O2 + Glyoxalate  (cytosol)
   Genes: A0O31_RS08910

12. D-Glycerate:NADP+ 2-oxidoreductase (rxn01013_c0), EC 1.1.1.79, 1.1.1.81
   NADP + Glycerate ⇌ NADPH + H+ + Hydroxypyruvate  (cytosol)
   Genes: A0O31_RS09445

13. D-Glycerate:NAD+ 2-oxidoreductase (rxn01011_c0), EC 1.1.1.26, 1.1.1.29, 1.1.1.81
   NAD + Glycerate ⇌ NADH + H+ + Hydroxypyruvate  (cytosol)
   Genes: A0O31_RS09445

14. L-cystathionine cysteine-lyase (deaminating; 2-oxobutanoate-forming) (rxn00742_c0), EC 4.4.1.1
   H2O + Cystathionine → NH3 + L-Cysteine + 2-Oxobutyrate  (cytosol)

15. L-serine ammonia-lyase (rxn00165_c0), EC 4.2.1.13, 4.3.1.17, 4.3.1.19
   L-Serine → NH3 + Pyruvate  (cytosol)
   Genes: A0O31_RS01290 and A0O31_RS01445

16. dihydrolipoylprotein:NAD+ oxidoreductase (rxn06493_c0), EC 1.8.1.4
   NAD + Dihydrolipolprotein ⇌ NADH + H+ + Lipoylprotein  (cytosol)
   Genes: A0O31_RS08195 or (A0O31_RS08200 and A0O31_RS08205 and A0O31_RS08195)

17. glycine:lipoylprotein oxidoreductase (decarboxylating and acceptor-aminomethylating) (rxn06377_c0), EC 1.4.4.2
   Glycine + H+ + Lipoylprotein → CO2 + S-Aminomethyldihydrolipoylprotein  (cytosol)
   Genes: A0O31_RS08205 or A0O31_RS08200

18. S-aminomethyldihydrolipoylprotein:(6S)-tetrahydrofolate aminomethyltransferase (ammonia-forming) (rxn06600_c0), EC 2.1.2.10
   Tetrahydrofolate + S-Aminomethyldihydrolipoylprotein → NH3 + 5-10-Methylenetetrahydrofolate + Dihydrolipolprotein  (cytosol)
   Genes: A0O31_RS08190 and A0O31_RS08195

19. 5,10-Methylenetetrahydrofolate:glycine hydroxymethyltransferase (rxn00692_c0), EC 2.1.2.1
   H2O + Glycine + 5-10-Methylenetetrahydrofolate ⇌ L-Serine + Tetrahydrofolate  (cytosol)
   Genes: A0O31_RS03585

20. L-serine hydro-lyase [adding 1-C-(indol-3-yl)glycerol 3-phosphate; L-tryptophan and glyceraldehyde-3-phosphate-forming] (rxn01964_c0), EC 4.2.1.20
   L-Serine + Indoleglycerol phosphate → H2O + L-Tryptophan + Glyceraldehyde3-phosphate  (cytosol)
   Genes: A0O31_RS02245 and A0O31_RS02240